Cardiolipin Biosynthesis CL(a-13:0/a-13:0/i-14:0/i-18:0)[rac] (SMP0588918)

Organism: Rattus norvegicus
Category: Metabolite Pathway / Metabolic
Propagated by homology from SMP0356312

Description:
Cardiolipin (CL) is an important component of the inner mitochondrial membrane where it constitutes about 20% of the total lipid composition. It is essential for the optimal function of numerous enzymes that are involved in mitochondrial energy metabolism (Wikipedia). Cardiolipin biosynthesis occurs mainly in the mitochondria, but there also exists an alternative synthesis route for CDP-diacylglycerol that takes place in the endoplasmic reticulum. This second route may supplement this pathway. All membrane-localized enzymes are coloured dark green in the image. First, dihydroxyacetone phosphate (or glycerone phosphate) from glycolysis is used by the cytosolic enzyme glycerol-3-phosphate dehydrogenase [NAD(+)] to synthesize sn-glycerol 3-phosphate. Second, the mitochondrial outer membrane enzyme glycerol-3-phosphate acyltransferase esterifies an acyl-group to the sn-1 position of sn-glycerol 3-phosphate to form 1-acyl-sn-glycerol 3-phosphate (lysophosphatidic acid or LPA). Third, the enzyme 1-acyl-sn-glycerol-3-phosphate acyltransferase converts LPA into phosphatidic acid (PA or 1,2-diacyl-sn-glycerol 3-phosphate) by esterifying an acyl-group to the sn-2 position of the glycerol backbone. PA is then transferred to the inner mitochondrial membrane to continue cardiolipin synthesis. Fourth, magnesium-dependent phosphatidate cytidylyltransferase catalyzes the conversion of PA into CDP-diacylglycerol. Fifth, CDP-diacylglycerol--glycerol-3-phosphate 3-phosphatidyltransferase synthesizes phosphatidylglycerophosphate (PGP). Sixth, phosphatidylglycerophosphatase and protein-tyrosine phosphatase dephosphorylates PGP to form phosphatidylglycerol (PG). Last, cardiolipin synthase catalyzes the synthesis of cardiolipin by transferring a phosphatidyl group from a second CDP-diacylglycerol to PG. It requires a divalent metal cation cofactor.

References:
PMID 15057822, PMID 22673903, PMID 15489334, PMID 15632090